Pathway: Valine, leucine and isoleucine degradation - Salmonella enterica subsp. enterica serovar Tennessee
KEGG pathway senc00280
Organism: Salmonella enterica subsp. enterica serovar Tennessee (Prokaryotes > Bacteria > Enterobacteria > Salmonella)
The steps and any description are KEGG's general ones. This genome's genes are matched to them by orthology.
Class: Metabolism > Amino acid metabolism

Reactions
L-Leucine <=> 4-Methyl-2-oxopentanoate. L-Leucine + 2-Oxoglutarate <=> 4-Methyl-2-oxopentanoate + L-Glutamate (R01090, EC 2.6.1.42). Catalysed by branched-chain amino acid aminotransferase: SEET0819_03360.
Enzyme N6-(dihydrolipoyl)lysine => Enzyme N6-(lipoyl)lysine. Enzyme N6-(dihydrolipoyl)lysine + NAD+ <=> Enzyme N6-(lipoyl)lysine + NADH + H+ (R07618, EC 1.8.1.4). Catalysed by dihydrolipoyl dehydrogenase: SEET0819_07655.
2-Methylbut-2-enoyl-CoA => (2S,3S)-3-Hydroxy-2-methylbutanoyl-CoA. (2S,3S)-3-Hydroxy-2-methylbutanoyl-CoA <=> 2-Methylbut-2-enoyl-CoA + H2O (R04204, EC 4.2.1.17). Catalysed by 3-hydroxyacyl-CoA dehydrogenase / enoyl-CoA hydratase / 3-hydroxybutyryl-CoA epimerase: fadJ (SEET0819_19040); 3-hydroxyacyl-CoA dehydrogenase / enoyl-CoA hydratase / 3-hydroxybutyryl-CoA epimerase / enoyl-CoA isomerase: fadB (SEET0819_03750).
(2S,3S)-3-Hydroxy-2-methylbutanoyl-CoA <=> 2-Methylacetoacetyl-CoA. (2S,3S)-3-Hydroxy-2-methylbutanoyl-CoA + NAD+ <=> 2-Methylacetoacetyl-CoA + NADH + H+ (R04203, EC 1.1.1.35). Catalysed by 3-hydroxyacyl-CoA dehydrogenase / enoyl-CoA hydratase / 3-hydroxybutyryl-CoA epimerase: fadJ; 3-hydroxyacyl-CoA dehydrogenase / enoyl-CoA hydratase / 3-hydroxybutyryl-CoA epimerase / enoyl-CoA isomerase: fadB.
2-Methylacetoacetyl-CoA => Propanoyl-CoA + Acetyl-CoA. Propanoyl-CoA + Acetyl-CoA <=> CoA + 2-Methylacetoacetyl-CoA (R00927, EC 2.3.1.16). Catalysed by acetyl-CoA acyltransferase: fadA (SEET0819_03745), fadI (SEET0819_19045).
Acetyl-CoA <=> Acetoacetyl-CoA. 2 Acetyl-CoA <=> CoA + Acetoacetyl-CoA (R00238, EC 2.3.1.16, 2.3.1.9). Catalysed by acetyl-CoA C-acetyltransferase: SEET0819_21965; acetyl-CoA acyltransferase: fadA, fadI.
2-Methylprop-2-enoyl-CoA => (S)-3-Hydroxyisobutyryl-CoA. 2-Methylprop-2-enoyl-CoA + H2O <=> (S)-3-Hydroxyisobutyryl-CoA (R04224, EC 4.2.1.17). Catalysed by 3-hydroxyacyl-CoA dehydrogenase / enoyl-CoA hydratase / 3-hydroxybutyryl-CoA epimerase: fadJ; 3-hydroxyacyl-CoA dehydrogenase / enoyl-CoA hydratase / 3-hydroxybutyryl-CoA epimerase / enoyl-CoA isomerase: fadB.
3-Methylcrotonyl-CoA <=> 3-Hydroxyisovaleryl-CoA. 3-Hydroxyisovaleryl-CoA <=> 3-Methylcrotonyl-CoA + H2O (R04137, EC 4.2.1.17). Catalysed by 3-hydroxyacyl-CoA dehydrogenase / enoyl-CoA hydratase / 3-hydroxybutyryl-CoA epimerase: fadJ; 3-hydroxyacyl-CoA dehydrogenase / enoyl-CoA hydratase / 3-hydroxybutyryl-CoA epimerase / enoyl-CoA isomerase: fadB.
L-Valine <=> 3-Methyl-2-oxobutanoic acid. L-Valine + 2-Oxoglutarate <=> 3-Methyl-2-oxobutanoic acid + L-Glutamate (R01214, EC 2.6.1.42). Catalysed by branched-chain amino acid aminotransferase: SEET0819_03360.
2-Methyl-3-oxopropanoate => Propanoyl-CoA. 2-Methyl-3-oxopropanoate + CoA + NAD+ <=> Propanoyl-CoA + CO2 + NADH + H+ (R00922, EC 1.2.1.27). Catalysed by malonate-semialdehyde dehydrogenase (acetylating) / methylmalonate-semialdehyde dehydrogenase: SEET0819_05985.
L-Isoleucine <=> (S)-3-Methyl-2-oxopentanoic acid. L-Isoleucine + 2-Oxoglutarate <=> (S)-3-Methyl-2-oxopentanoic acid + L-Glutamate (R02199, EC 2.6.1.42). Catalysed by branched-chain amino acid aminotransferase: SEET0819_03360.
L-3-Aminoisobutanoate <=> (S)-Methylmalonate semialdehyde. L-3-Aminoisobutanoate + 2-Oxoglutarate <=> (S)-Methylmalonate semialdehyde + L-Glutamate (R04188, EC 2.6.1.22). Catalysed by 4-aminobutyrate aminotransferase / (S)-3-amino-2-methylpropionate transaminase / 5-aminovalerate transaminase: SEET0819_20770.
